One subsystem of 43771.9 (emmamglass/PATHGENN), a genome-scale metabolic model of Corynebacterium urealyticum: 5 reactions and 5 genes.
The model file names no subsystems; reactions are grouped by the subsystem or pathway that their identifiers have in BiGG, VMH, KEGG or MetaCyc, so a group may be only a fragment of its pathway.
The model names genes by KEGG entries, such as shum:STHU_13940. These are probably homologs, not this organism's own genes.

- 3-Oxostearoyl-CoA + NADPH + H+ <-> 3-Hydroxystearoyl-CoA + NADP in the cytosol. rxn07573 (EC 1.1.1.-), encoded by shum:STHU_13940 or sma:SAVERM_7259 or cur:cu1136.
- (6Z,9Z,12Z,15Z,18Z,21Z)-3-Hydroxytetracosahexa-6,9,12,15,18,21- enoyl-CoA <-> (2E,6Z,9Z,12Z,15Z,18Z,21Z)-Tetracosahepta-2,6,9,12,15,18,21-enoyl- CoA + H2O in the cytosol. rxn07725 (EC 4.2.1.-), encoded by cur:cu0178.
- (2E,6Z,9Z,12Z,15Z,18Z,21Z)-Tetracosahepta-2,6,9,12,15,18,21-enoyl- CoA + FADH2 -> (6Z,9Z,12Z,15Z,18Z,21Z)-Tetracosahexaenoyl-CoA + FAD in the cytosol. rxn07724 (EC 1.3.3.6), encoded by cur:cu1845.
- (6Z,9Z,12Z,15Z,18Z)-3-Hydroxytetracosapenta-6,9,12,15,18-enoyl-CoA <-> (2E,6Z,9Z,12Z,15Z,18Z)-Tetracosahexa-2,6,9,12,15,18-enoyl-CoA + H2O in the cytosol. rxn07741 (EC 4.2.1.-), encoded by cur:cu0178.
- (2E,6Z,9Z,12Z,15Z,18Z)-Tetracosahexa-2,6,9,12,15,18-enoyl-CoA + FADH2 -> (6Z,9Z,12Z,15Z,18Z)-Tetracosapentaenoyl-CoA + FAD in the cytosol. rxn07740 (EC 1.3.3.6), encoded by cur:cu1845.

Subsystem: Biosynthesis of unsaturated fatty acids